Gut microbiome atlas model msp_0367: Glyoxylate and dicarboxylate metabolism
Organism: Ruminococcus champanellensis (metagenomic species pangenome msp_0367)
6 reactions.
The model file names no subsystems; reactions are grouped by the subsystem or pathway that their identifiers have in BiGG, VMH, KEGG or MetaCyc, so a group may be only a fragment of its pathway.

1. Formate:NAD+ oxidoreductase, EC 1.2.1.2
   NAD + Formate → NADH + CO2  (cytosol)

2. glycolaldehyde:NAD+ oxidoreductase, EC 1.2.1.21
   H2O + NAD + Glycolaldehyde → NADH + 2 H+ + Glycolate  (cytosol)

3. (S)-2-Hydroxy-acid:oxygen 2-oxidoreductase, EC 1.1.3.15
   O2 + Glycolate → H2O2 + Glyoxalate  (cytosol)

4. Glycolate:NAD+ oxidoreductase, EC 1.1.1.26, 1.1.1.29
   NADH + Glyoxalate + H+ → NAD + Glycolate  (cytosol)

5. 2-Phosphoglycolate phosphohydrolase, EC 3.1.3.18
   H2O + 2-Phosphoglycolate → Phosphate + H+ + Glycolate  (cytosol)

6. L-Glutamate:ferredoxin oxidoreductase (transaminating), EC 1.4.7.1
   2-Oxoglutarate + L-Glutamine + 2 H+ + 2 Reducedferredoxin → 2 L-Glutamate + 2 Oxidizedferredoxin  (cytosol)